Path2Models BMID000000142759: Glycosphingolipid biosynthesis - ganglio series
Organism: Sarcophilus harrisii
24 reactions and 14 genes.
The model assigns no subsystems; reactions are grouped by the KEGG pathway of their KEGG reaction, so a group may be only a fragment of its pathway. Arrows are two-way because the pipeline did not curate directions.

1. R05116 (MNXR36151_i), EC 2.4.99.4
   alpha-Neu5Ac-(2->3)-beta-Gal-(1->3)-beta-GalNAc-(1->4)-[alpha-Neu5Ac-(2->8)-alpha-Neu5Ac-(2->3)]-beta-Gal-(1->4)-beta-Glc-(1<->1')-Cer + CMP <-> CMP-N-acetyl-beta-neuraminate + beta-Gal-(1->3)-beta-GalNAc-(1->4)-[alpha-Neu5Ac-(2->8)-alpha-Neu5Ac-(2->3)]-beta-Gal-(1->4)-beta-Glc-(1<->1')-Cer  (intracellular)
   Genes: ST3GAL1 or ST3GAL2
   KEGG R05116, R05949

2. R05110 (MNXR59786_i), EC 2.4.1.62
   H(+) + UDP + beta-Gal-(1->3)-beta-GalNAc-(1->4)-[alpha-Neu5Ac-(2->8)-alpha-Neu5Ac-(2->3)]-beta-Gal-(1->4)-beta-Glc-(1<->1')-Cer <-> beta-GalNAc-(1->4)-[alpha-Neu5Ac-(2->8)-alpha-Neu5Ac-(2->3)]-beta-Gal-(1->4)-beta-Glc-(1<->1')-Cer + UDP-alpha-D-galactose  (intracellular)
   Genes: LOC100932392
   KEGG R05110, R05948

3. (N-Acetylneuraminyl)-galactosylglucosylceramide N-acetylgalactosaminyltransferase (MNXR59785_i), EC 2.4.1.92
   H(+) + UDP + beta-GalNAc-(1->4)-[alpha-Neu5Ac-(2->8)-alpha-Neu5Ac-(2->3)]-beta-Gal-(1->4)-beta-Glc-(1<->1')-Cer <-> alpha-N-acetylneuraminosyl-(2->8)-alpha-N-acetylneuraminosyl-(2->3)-beta-D-galactosyl-(1->4)-beta-D-glucosyl-(1<->1')-ceramide + UDP-N-acetyl-alpha-D-galactosamine  (intracellular)
   Genes: B4GALNT1
   KEGG R05109, R05946

4. MNXR36245_i
   CMP-N-acetyl-beta-neuraminate + alpha-N-acetylneuraminosyl-(2->8)-alpha-N-acetylneuraminosyl-(2->3)-beta-D-galactosyl-(1->4)-beta-D-glucosyl-(1<->1')-ceramide <-> CMP + alpha-Neu5Ac-(2->8)-alpha-Neu5Ac-(2->8)-alpha-Neu5Ac-(2->3)-beta-Gal-(1->4)-beta-Glc-(1->1')-Cer  (intracellular)
   Genes: ST8SIA1 or ST8SIA5
   KEGG R05947

5. MNXR59979_i, EC 2.4.1.92
   UDP + MNXM9290 <-> alpha-Neu5Ac-(2->8)-alpha-Neu5Ac-(2->8)-alpha-Neu5Ac-(2->3)-beta-Gal-(1->4)-beta-Glc-(1->1')-Cer + UDP-N-acetyl-alpha-D-galactosamine  (intracellular)
   Genes: B4GALNT1
   KEGG R05952

6. UDP-N-Acetyl-D-galactosamine:(N-acetylneuraminyl)-D-galactosyl--D-glucosylceramide N-acetyl-D-galactrosaminyltransferase (MNXR59485_i), EC 2.4.1.92
   lactosyl-N-acylsphingosine + UDP-N-acetyl-alpha-D-galactosamine <-> H(+) + UDP + N-acetyl-beta-D-galactosyl-(1->4)-beta-D-galactosyl-(1->4)-beta-D-glucosylceramide  (intracellular)
   Genes: B4GALNT1
   KEGG R03490, R05938

7. R05111 (MNXR59787_i), EC 2.4.1.62
   H(+) + UDP + beta-D-Gal-(1->3)-beta-D-GalNAc-(1->4)-beta-D-Gal-(1->4)-beta-D-Glc-(1<->1')-Cer <-> N-acetyl-beta-D-galactosyl-(1->4)-beta-D-galactosyl-(1->4)-beta-D-glucosylceramide + UDP-alpha-D-galactose  (intracellular)
   Genes: LOC100932392
   KEGG R05111, R05956

8. MNXR59980_i, EC 2.4.1.62
   UDP + MNXM9302 <-> UDP-alpha-D-galactose + MNXM9290  (intracellular)
   Genes: LOC100932392
   KEGG R05953

9. UDPgalactose:N-acetyl-D-galactosaminyl-(N-acetylneuraminyl)-D-galactosyl-D-glucosyl-N-acylsphingosine beta-1,3-D-galactosyltransferase (MNXR59683_i), EC 2.4.1.62
   H(+) + beta-D-galactosyl-(1->3)-beta-D-N-acetyl-galactosaminyl-(1->4)-[alpha-N-acetylneuraminyl-(2->3)]-beta-D-galactosyl-(1->4)-beta-D-glucosyl-(1<->1')-ceramide + UDP <-> UDP-alpha-D-galactose + beta-D-GalNAc-(1->4)-[alpha-Neu5Ac-(2->3)]-beta-D-Gal-(1->4)-beta-D-Glc-(1<->1')-Cer  (intracellular)
   Genes: LOC100932392 or GLB1
   KEGG R04631, R05941

10. D-Galactosyl-N-acetyl-D-galactosaminyl-(N-acetylneuraminyl)-D- galactosyl-D-glucosylceramide galactohydrolase (MNXR59685_i), EC 3.2.1.23
   beta-D-galactosyl-(1->3)-beta-D-N-acetyl-galactosaminyl-(1->4)-[alpha-N-acetylneuraminyl-(2->3)]-beta-D-galactosyl-(1->4)-beta-D-glucosyl-(1<->1')-ceramide + H2O <-> D-galactopyranose + beta-D-GalNAc-(1->4)-[alpha-Neu5Ac-(2->3)]-beta-D-Gal-(1->4)-beta-D-Glc-(1<->1')-Cer  (intracellular)
   Genes: GLB1 or LOC100932392
   KEGG R04633, R06010

11. N-Acetyl-D-galactosaminyl-(N-acetylneuraminyl)-D-galactosyl-D- glucosylceramide N-acetylhexosaminohydrolase (MNXR59672_i), EC 3.2.1.52
   H2O + beta-D-GalNAc-(1->4)-[alpha-Neu5Ac-(2->3)]-beta-D-Gal-(1->4)-beta-D-Glc-(1<->1')-Cer <-> N-acetyl-D-galactosamine + alpha-N-acetylneuraminyl-(2->3)-alpha-D-galactosyl-(1->4)-beta-D-glucosyl-(1<->1)-ceramide  (intracellular)
   Genes: HEXB or HEXA or B4GALNT1
   KEGG R04586, R06004

12. CMP-N-acetylneuraminate:alpha-N-acetylneuraminyl-2,3-beta-D-galactoside alpha-2,8-N-acetylneuraminyltransferase (MNXR48698_i), EC 2.4.99.8
   CMP-N-acetyl-beta-neuraminate + alpha-N-acetylneuraminyl-(2->3)-alpha-D-galactosyl-(1->4)-beta-D-glucosyl-(1<->1)-ceramide <-> CMP + alpha-N-acetylneuraminosyl-(2->8)-alpha-N-acetylneuraminosyl-(2->3)-beta-D-galactosyl-(1->4)-beta-D-glucosyl-(1<->1')-ceramide  (intracellular)
   Genes: ST8SIA1
   KEGG R04583, R05940

13. CMP-N-acetylneuraminate:lactosylceramide alpha-2,3-N-acetylneuraminyltransferase (MNXR48586_i), EC 2.4.99.9
   CMP-N-acetyl-beta-neuraminate + lactosyl-N-acylsphingosine <-> CMP + alpha-N-acetylneuraminyl-(2->3)-alpha-D-galactosyl-(1->4)-beta-D-glucosyl-(1<->1)-ceramide  (intracellular)
   Genes: ST3GAL5
   KEGG R03488, R05937

14. (N-Acetylneuraminyl)-galactosylglucosylceramide N-acetylgalactosaminyltransferase (MNXR56880_i), EC 2.4.1.165, 2.4.1.92
   H(+) + UDP + beta-D-GalNAc-(1->4)-[alpha-Neu5Ac-(2->3)]-beta-D-Gal-(1->4)-beta-D-Glc-(1<->1')-Cer <-> UDP-N-acetyl-alpha-D-galactosamine + alpha-N-acetylneuraminyl-(2->3)-alpha-D-galactosyl-(1->4)-beta-D-glucosyl-(1<->1)-ceramide  (intracellular)
   Genes: B4GALNT1 or HEXB or HEXA
   KEGG R04584, R04615

15. R05114 (MNXR15913_i), EC 2.4.99.-
   CMP-N-acetyl-beta-neuraminate + alpha-Neu5Ac-(2->3)-beta-Gal-(1->3)-beta-GalNAc-(1->4)-[alpha-Neu5Ac-(2->8)-alpha-Neu5Ac-(2->3)]-beta-Gal-(1->4)-beta-Glc-(1<->1')-Cer <-> CMP + alpha-Neu5Ac-(2->8)-alpha-Neu5Ac-(2->3)-beta-Gal-(1->3)-beta-GalNAc-(1->4)-[alpha-Neu5Ac-(2->8)-alpha-Neu5Ac-(2->3)]-beta-Gal-(1->4)-beta-Glc-(1<->1')-Cer  (intracellular)
   Genes: ST8SIA5
   KEGG R05114, R05950

16. MNXR16388_i
   CMP-N-acetyl-beta-neuraminate + alpha-Neu5Ac-(2->3)-beta-Gal-(1->3)-beta-GalNAc-(1->4)-[alpha-Neu5Ac-(2->8)-alpha-Neu5Ac-(2->3)]-beta-Gal-(1->4)-beta-Glc-(1<->1')-Cer <-> MNXM13317 + CMP  (intracellular)
   Genes: ST6GALNAC6 or ST6GALNAC5 or ST6GALNAC3 or ST6GALNAC4
   KEGG R05951

17. MNXR48769_i
   CMP-N-acetyl-beta-neuraminate + alpha-N-acetylneuraminosyl-(2->3)-beta-D-galactosyl-(1->3)-N-acetyl-beta-D-galactosaminyl-(1->4)-[alpha-N-acetylneuraminosyl-(2->3)]-beta-D-galactosyl-(1->4)-beta-D-glucosylceramide <-> MNXM13400 + CMP  (intracellular)
   Genes: ST6GALNAC6 or ST6GALNAC5 or ST6GALNAC3 or ST6GALNAC4
   KEGG R05945

18. MNXR16394_i
   CMP-N-acetyl-beta-neuraminate + MNXM7894 <-> MNXM13355 + CMP  (intracellular)
   Genes: ST8SIA5
   KEGG R05958

19. MNXR16395_i
   CMP-N-acetyl-beta-neuraminate + MNXM7894 <-> MNXM13385 + CMP  (intracellular)
   Genes: ST6GALNAC3 or ST6GALNAC4 or ST6GALNAC6 or ST6GALNAC5
   KEGG R05959

20. CMP-N-acetylneuraminate:alpha-N-acetylneuraminyl-2,3-beta-D-galactoside alpha-2,8-N-acetylneuraminyltransferase (MNXR48717_i), EC 2.4.99.-
   CMP-N-acetyl-beta-neuraminate + alpha-N-acetylneuraminosyl-(2->3)-beta-D-galactosyl-(1->3)-N-acetyl-beta-D-galactosaminyl-(1->4)-[alpha-N-acetylneuraminosyl-(2->3)]-beta-D-galactosyl-(1->4)-beta-D-glucosylceramide <-> CMP + alpha-Neu5Ac-(2->8)-alpha-Neu5Ac-(2->3)-beta-Gal-(1->3)-beta-GalNAc-(1->4)-[alpha-Neu5Ac-(2->3)]-beta-Gal-(1->4)-beta-Glc-(1<->1')-Cer  (intracellular)
   Genes: ST8SIA5
   KEGG R04660, R05943

21. CMP-N-acetylneuraminate:D-galactosyl-N-acetyl-D-galactosaminyl-(N-acetylneuraminyl)-D-galactosyl-D-glucosylceramide N-acetylneuraminyltransferase (MNXR48714_i), EC 2.4.99.2, 2.4.99.4
   beta-D-galactosyl-(1->3)-beta-D-N-acetyl-galactosaminyl-(1->4)-[alpha-N-acetylneuraminyl-(2->3)]-beta-D-galactosyl-(1->4)-beta-D-glucosyl-(1<->1')-ceramide + CMP-N-acetyl-beta-neuraminate <-> CMP + alpha-N-acetylneuraminosyl-(2->3)-beta-D-galactosyl-(1->3)-N-acetyl-beta-D-galactosaminyl-(1->4)-[alpha-N-acetylneuraminosyl-(2->3)]-beta-D-galactosyl-(1->4)-beta-D-glucosylceramide  (intracellular)
   Genes: ST3GAL1 or ST3GAL2
   KEGG R04648, R05942

22. MNXR16393_i, EC 2.4.99.4
   CMP-N-acetyl-beta-neuraminate + beta-D-Gal-(1->3)-beta-D-GalNAc-(1->4)-beta-D-Gal-(1->4)-beta-D-Glc-(1<->1')-Cer <-> CMP + MNXM7894  (intracellular)
   Genes: ST3GAL1 or ST3GAL2
   KEGG R05957

23. MNXR16392_i
   CMP-N-acetyl-beta-neuraminate + MNXM9260 <-> MNXM13320 + CMP  (intracellular)
   Genes: ST8SIA5
   KEGG R05955

24. MNXR16391_i
   CMP-N-acetyl-beta-neuraminate + MNXM9302 <-> CMP + MNXM9260  (intracellular)
   Genes: ST3GAL1 or ST3GAL2
   KEGG R05954